Biotin Metabolism (SMP0380163)

Organism: Escherichia coli O103:H2 str. 12009
Category: Metabolite Pathway / Metabolic

Summary:
Biotin (vitamin H or vitamin B7) is the essential cofactor of biotin-dependent carboxylases, such as pyruvate carboxylase and acetyl-CoA carboxylase. In E. coli and many organisms, pimelate thioester is derived from malonyl-ACP. The pathway starts with a malonyl-[acp] interacting with S-adenosylmethionine through a biotin synthesis protein BioC resulting in an S-adenosylhomocysteine and a malonyl-[acp] methyl ester. The latter compound is then involved in the synthesis of a 3-ketoglutaryl-[acp] methyl ester through a 3-oxoacyl-[acyl-carrier-protein] synthase. The compound 3-ketoglutaryl-[acp] methyl ester is reduced by a NADPH-mediated 3-oxoacyl-[acyl-carrier-protein] reductase resulting in a 3R-hydroxyglutaryl-[acp] methyl ester. It is then dehydrated through a (3R)-hydroxymyristoyl-[acp] dehydratase producing an enoylglutaryl-[acp] methyl ester. enoylglutaryl-[acp] methyl ester is then reduced through an NADPH mediated enoyl-acp-reductase [NADH] resulting in a glutaryl-[acp] methyl ester. Continuing, glutaryl-[acp] methyl ester interacts with a malonyl-[acp] through a 3-oxoacyl-[acp] synthase 2 resulting in a 3-ketopimeloyl [acp] methyl ester then is further reduced through an NADPH 3-oxoacyl [acp] reductase producing a 3-hydroxypimeloyl-[acp] methyl ester and then dehydrated by (3R)-hydroxymyristoyl-[acp] dehydratase to produce an enoylpimeloyl-[acp] methyl ester. The product is then reduced by an NADPH-dependent enoyl-[acp]reductase resulting in a pimeloyl-[acp] methyl ester. Reacting with water through a carboxylesterase, pimeloyl-[acp] methyl ester is converted into a pimeloyl-[acp] and a methanol. The pimeloyl-acp reacts with L-alanine through an 8-amino-7-oxononanoate synthase resulting in 8-amino-7-oxononanoate which in turn reacts with S-adenosylmethionine through a 7,8-diaminonanoate transaminase resulting in an S-adenosyl-4-methylthio-2-oxobutanoate and 7,8-diaminononanoate. The latter compound is then dephosphorylated through a dethiobiotin synthetase resulting in a dethiobiotin. This compound interacts with a sulfurated[sulfur carrier), a hydrogen ion, and an S-adenosylmethionine through a biotin synthase to produce biotin and releasing L-methionine and a 5-deoxyadenosine. Finally, biotin is then metabolized by a bifunctional protein resulting in pyrophosphate and biotinyl-5-AMP which in turn reacts with the same protein (bifunctional protein birA resulting in a biotin carboxyl carrying protein. This product then enters fatty acid biosynthesis.

References:
PMID 3899863, PMID 3536662, PMID 8265357, PMID 3058702, PMID 9278503, PMID 16738553, PMID 3076376, PMID 9205837, PMID 14996818, PMID 1556094, PMID 8905232, PMID 3277952, PMID 7592873, PMID 1364817